KBase model GCF_000067205.1: Inorganic Ion Transport and Metabolism
Organism: Bordetella petrii
12 reactions and 18 genes.
The model file names no subsystems; reactions are grouped by the subsystem or pathway that their identifiers have in BiGG, VMH, KEGG or MetaCyc, so a group may be only a fragment of its pathway.

1. nitrite transport in via proton symport, reversible
   H+ [extracellular space] + Nitrite [extracellular space] <-> H+ [cytosol] + Nitrite [cytosol]
   Genes: BPET_RS22125

2. Cadmium-translocating P-type ATPase, EC 3.6.3.3, 3.6.3.46, 3.A.3.-.-
   H2O [cytosol] + ATP [cytosol] + Cd2+ [cytosol] -> ADP [cytosol] + Phosphate [cytosol] + H+ [cytosol] + Cd2+ [extracellular space]
   Genes: BPET_RS14560 and BPET_RS12840 and BPET_RS11420 and BPET_RS23180

3. FMNH2-dependent monooxygenase (sulfoacetate)
   O2 + FMNH2 + Sulfoacetate -> H2O + Glyoxalate + FMN + H+ + Sulfite  (cytosol)
   Genes: BPET_RS12150

4. phosphate-transporting ATPase, EC 3.6.3.27, 3.A.1.7.-, 7.3.2.1
   H2O [cytosol] + ATP [cytosol] + Phosphate [extracellular space] <-> ADP [cytosol] + 2 Phosphate [cytosol] + H+ [cytosol]
   Genes: BPET_RS17895 and BPET_RS17900 and BPET_RS17905 and BPET_RS17890

5. zinc transport via ABC system, EC 3.A.1.15.-, 7.2.2.s
   H2O [cytosol] + ATP [cytosol] + Zn2+ [extracellular space] -> ADP [cytosol] + Phosphate [cytosol] + Zn2+ [cytosol] + H+ [cytosol]
   Genes: BPET_RS24250 and BPET_RS24255 and BPET_RS24245

6. FMN-dependent monooxygenase (taurine), EC 1.14.14.5
   O2 + Taurine + FMNH2 -> H2O + FMN + H+ + Sulfite + Aminoacetaldehyde  (cytosol)
   Genes: BPET_RS12150

7. sulfate-transporting ATPase, EC 3.6.3.25
   H2O [cytosol] + ATP [cytosol] + Sulfate [extracellular space] -> ADP [cytosol] + Phosphate [cytosol] + Sulfate [cytosol] + H+ [cytosol]
   Genes: BPET_RS19705 and BPET_RS09680 and BPET_RS09685 and BPET_RS09675 and BPET_RS09690

8. ATP phosphohydrolase (ferric-ion-transporting), EC 3.6.3.30, 7.2.2.e
   H2O [cytosol] + ATP [cytosol] + fe3 [extracellular space] -> ADP [cytosol] + Phosphate [cytosol] + H+ [cytosol] + fe3 [cytosol]

9. Mercury (Hg+2) ABC transporter
   H2O [cytosol] + ATP [cytosol] + Hg2+ [cytosol] -> ADP [cytosol] + Phosphate [cytosol] + H+ [cytosol] + Hg2+ [extracellular space]
   Genes: BPET_RS14560 and BPET_RS12840 and BPET_RS11420 and BPET_RS23180

10. FMNH2-dependent monooxygenase (ethanesulfonate)
   O2 + FMNH2 + ethanesulfonate -> H2O + FMN + H+ + Acetaldehyde + Sulfite  (cytosol)
   Genes: BPET_RS12150

11. thiosulfate transport via ABC system, EC 3.6.3.25, 7.3.2.d
   H2O [cytosol] + ATP [cytosol] + H2S2O3 [extracellular space] -> ADP [cytosol] + Phosphate [cytosol] + H+ [cytosol] + H2S2O3 [cytosol]
   Genes: (BPET_RS09675 and BPET_RS19705) or BPET_RS09690

12. FMNH2-dependent monooxygenase, EC 1.14.14.5
   O2 + FMNH2 + Isethionate -> H2O + FMN + H+ + Sulfite + Glycolaldehyde  (cytosol)
   Genes: BPET_RS12150